One subsystem of AGORA 1.03 Escherichia hermannii NBRC 105704, a genome-scale metabolic model of Escherichia hermannii NBRC 105704: 7 reactions and 20 genes.

1. Formate Dehydrogenase, EC 1.2.1.2
   Formate + NAD+ -> CO2 + NADH  (cytosol)
   Genes: (g.24323.CDS.2346 or g.24323.CDS.2787) or g.24323.CDS.2573 or g.24323.CDS.1084 or (g.24323.CDS.2299 or g.24323.CDS.1810 or g.24323.CDS.2067 or g.24323.CDS.1069 or g.24323.CDS.1273) or g.24323.CDS.1701 or (g.24323.CDS.1873 or g.24323.CDS.2302 or g.24323.CDS.2662) or g.24323.CDS.1482

2. Glyoxylate synthase, reversible
   CoA + H+ + (S)-malate(2-) <-> Acetyl-CoA + glyoxylate + H2O  (cytosol)
   Genes: g.24323.CDS.4129

3. Glyoxylate Oxidase
   glyoxylate + H2O + NAD+ -> 2 H+ + NADH + oxalate(2-)  (cytosol)
   Genes: g.24323.CDS.2224

4. Phosphoglycolate Phosphatase, EC 3.1.3.18
   2-phosphonatoglycolate(3-) + H2O -> glycolate + phosphate  (cytosol)
   Genes: g.24323.CDS.2756

5. tartronate semialdehyde reductase, EC 1.1.1, 1.1.1.60
   2-Hydroxy-3-oxopropanoate + H+ + NADH <-> D-glycerate + NAD+  (cytosol)
   Genes: g.24323.CDS.1691 or g.24323.CDS.1691

6. Glycerate Kinase, EC 2.7.1.165, 2.7.1.31
   ATP + D-glycerate -> D-Glycerate 2-phosphate + ADP + H+  (cytosol)
   Genes: g.24323.CDS.669 or g.24323.CDS.192

7. tartronate semialdehyde reductase, NADP
   2-Hydroxy-3-oxopropanoate + H+ + NADPH -> D-glycerate + NADP+  (cytosol)
   Genes: g.24323.CDS.1691 or g.24323.CDS.1691

Genes: g.24323.CDS.2346, g.24323.CDS.2787, g.24323.CDS.2573, g.24323.CDS.1084, g.24323.CDS.2299, g.24323.CDS.1810, g.24323.CDS.2067, g.24323.CDS.1069, g.24323.CDS.1273, g.24323.CDS.1701, g.24323.CDS.1873, g.24323.CDS.2302, g.24323.CDS.2662, g.24323.CDS.1482, g.24323.CDS.2224, g.24323.CDS.4129, g.24323.CDS.669, g.24323.CDS.192, g.24323.CDS.2756, g.24323.CDS.1691

Subsystem: Glyoxylate and dicarboxylate metabolism